One subsystem of Serinicoccus-marinus (paromita98/RECONSTRUCTION-OF-GENOME-SCALE-METABOLIC-MODEL), a genome-scale metabolic model of Serinicoccus marinus: 15 reactions.

reaction | equation | compartment | EC | gene rule | PMID
ATP:2'-deoxy-5-hydroxymethylcytidine-5'-diphosphate phosphotransferase | ATP + 2'-Deoxy-5-hydroxymethylcytidine-5'-diphosphate <-> ADP + 2'-Deoxy-5-hydroxymethylcytidine-5'-triphosphate | cytosol | 2.7.4.6 | - | -
ATP:UDP phosphotransferase | ATP + UDP <-> ADP + UTP | cytosol | 2.7.4.6 | - | -
ATP:GDP phosphotransferase | ATP + GDP <-> ADP + GTP | cytosol | 2.7.4.6 | - | -
ATP:nucleoside-diphosphate phosphotransferase | ATP + NDP <-> ADP + NTP | cytosol | 2.7.4.6 | - | -
ATP:CDP phosphotransferase | ATP + CDP <-> ADP + CTP | cytosol | 2.7.4.6 | - | -
ATP:IDP phosphotransferase | ATP + IDP <-> ADP + ITP | cytosol | 2.7.4.6 | - | -
ATP:dADP phosphotransferase | ATP + dADP <-> ADP + dATP | cytosol | 2.7.4.6 | - | -
ATP:dGDP phosphotransferase | ATP + dGDP <-> ADP + dGTP | cytosol | 2.7.4.6 | - | -
ATP:dTMP phosphotransferase | H+ + ATP + dTMP <-> ADP + dTDP | cytosol | 2.7.4.12, 2.7.4.13, 2.7.4.9 | - | -
ATP:dTDP phosphotransferase | ATP + dTDP <-> ADP + TTP | cytosol | 2.7.4.6 | - | -
ATP:dUMP phosphotransferase | H+ + ATP + dUMP <-> ADP + dUDP | cytosol | 2.7.4.12, 2.7.4.13, 2.7.4.9 | - | -
ATP:dUDP phosphotransferase | ATP + dUDP <-> ADP + dUTP | cytosol | 2.7.4.6 | - | -
ATP:dCDP phosphotransferase | ATP + dCDP <-> ADP + dCTP | cytosol | 2.7.4.6 | - | -
ATP:dIDP phosphotransferase | ATP + dIDP <-> ADP + dITP | cytosol | 2.7.4.6 | - | -
ATP:deoxynucleoside-phosphate phosphotransferase | ATP + Deoxynucleoside phosphate <-> ADP + Deoxynucleoside diphosphate | cytosol | 2.7.4.25, 2.7.4.14, 2.7.4.13 | - | -

Subsystem: pyrimidine deoxyribonucleotide phosphorylation